Peptidoglycan biosynthesis in an organism or community that the file does not name
Subsystem of 1496.5994.PATRIC.KEGGprot.bhi (csbl/cdifficile_diet_interactions), a genome-scale metabolic model of an organism or community that the file does not name. It holds 8 reactions and 10 genes.
The model file names no subsystems; reactions are grouped by the subsystem or pathway that their identifiers have in BiGG, VMH, KEGG or MetaCyc, so a group may be only a fragment of its pathway.
Identifiers like dsf:UWK_01734 are KEGG genes, often of other species, which seem to stand in for this genome's matching genes.

1. Udp-N-Acetylmuramoyl-L-Alanyl-D-Glutamyl-L-Lysine:Alanyl-D-Alanine Ligase (Adp-Forming), EC 6.3.2.10
   UDP-N-acetylmuramoyl-L-alanyl-D-glutamyl-L-lysine + ATP + Ala-Ala <=> UDP-N-acetylmuramoyl-L-alanyl-D-glutamyl-L-lysyl-D-alanyl-D-alanine + ADP + Phosphate + H+  (cytosol)
   Genes: dsf:UWK_01734 or cdf:CD630_26550 or halk:CUU95_12670 or thu:AC731_011185

2. Undecaprenyl-diphosphate phosphohydrolase, EC 3.6.1.27
   Bactoprenyl diphosphate + H2O => Undecaprenylphosphate + Phosphate + 2 H+  (cytosol)
   Genes: pdc:CDIF630_03270 or cdf:CD630_13320 or cari:FNU76_10650

3. Udpmurac(Oyl-L-Ala-D-Gamma-Glu-L-Lys-D-Ala-D-Ala):Undecaprenyl-Phosphate Phospho-N-Acetylmuramoyl-Pentapeptide-Transferase, EC 2.7.8.13
   UDPMurAc(oyl-L-Ala-D-gamma-Glu-L-Lys-D-Ala-D-Ala) + Undecaprenylphosphate <=> MurAc(oyl-L-Ala-D-gamma-Glu-L-Lys-D-Ala-D-Ala)-diphospho- undecaprenol + UMP  (cytosol)
   Genes: pdc:CDIF630_02908

4. Udp-N-Acetylmuramoyl-L-Alanyl-Gamma-D-Glutamyl-Meso-2,6-Diaminopimeloyl-D-Alanyl-D-Alanine:Undecaprenyl-Phosphate Phospho-N-Acetylmuramoyl-Pentapeptide-Transferase, EC 2.7.8.13
   Undecaprenylphosphate + UDP-N-acetylmuramoyl-L-alanyl-D-glutamyl-6-carboxy-L-lysyl-D-alanyl- D-alanine <=> Undecaprenyl-diphospho-N-acetylmuramoyl-L-alanyl-D-glutamyl-meso-2-6-diaminopimeloyl-D-alanyl-D-alanine + UMP  (cytosol)
   Genes: pdc:CDIF630_02908

5. Udp-N-Acetyl-D-Glucosamine:Undecaprenyl-Diphospho-N-Acetylmuramoyl-L-Alanyl-Gamma-D-Glutamyl-Meso-2,6-Diaminopimeloyl-D-Alanyl-D-Alanine 4-Beta-N-Acetylglucosaminlytransferase, EC 2.4.1.227
   Undecaprenyl-diphospho-N-acetylmuramoyl-L-alanyl-D-glutamyl-meso-2-6-diaminopimeloyl-D-alanyl-D-alanine + UDP-N-acetylglucosamine <=> Undecaprenyl-diphospho-N-acetylmuramoyl--N-acetylglucosamine-L-ala-D-glu-meso-2-6-diaminopimeloyl-D-ala-D-ala + UDP  (cytosol)
   Genes: lxy:O159_16300 or pdc:CDIF630_02905

6. Udp-N-Acetyl-D-Glucosamine:N-Acetyl-Alpha-D-Muramyl(Oyl-L-Ala-Gamma-D-Glu-L-Lys-D-Ala-D-Ala)-Diphosphoundecaprenol 4-Beta-N-Acetylglucosaminlytransferase, EC 2.4.1.227
   UDP-N-acetylglucosamine + MurAc(oyl-L-Ala-D-gamma-Glu-L-Lys-D-Ala-D-Ala)-diphospho- undecaprenol <=> Undecaprenyl-diphospho-N-acetylmuramoyl-(N-acetylglucosamine)-L-alanyl-gamma-D-glutamyl-L-lysyl-D-alanyl-D-alanine + UDP  (cytosol)
   Genes: lxy:O159_16300 or pdc:CDIF630_02905

7. UDP-N-acetylmuramoyl-L-alanyl-D-glutamate:L-lysine ligase, EC 6.3.2.7
   ATP + L-Lysine + UDP-N-acetylmuramoyl-L-alanyl-D-glutamate => UDP-N-acetylmuramoyl-L-alanyl-gamma-D-glutamyl-L-lysine + ADP + Phosphate + H+  (cytosol)

8. UDP-N-acetylmuramoyl-L-alanyl-D-glutamyl-L-lysine:alanyl-D-alanine, EC 6.3.2.10
   ATP + Ala-Ala + UDP-N-acetylmuramoyl-L-alanyl-gamma-D-glutamyl-L-lysine => UDPMurAc(oyl-L-Ala-D-gamma-Glu-L-Lys-D-Ala-D-Ala) + ADP + Phosphate + H+  (cytosol)